Lysine biosynthesis in an organism or community that the file does not name
Subsystem of SRR9220598.asm1 (Gibbons-Lab/2021_microbiome_course_data), a genome-scale metabolic model of an organism or community that the file does not name. It holds 7 reactions and 5 genes.
The model file names no subsystems; reactions are grouped by the subsystem or pathway that their identifiers have in BiGG, VMH, KEGG or MetaCyc, so a group may be only a fragment of its pathway.

1. Dihydrodipicolinate reductase (NADH) reversible, EC 1.3.1.26
   2,3-Dihydrodipicolinate + H+ + NADH -> NAD+ + 2,3,4,5-Tetrahydrodipicolinate  (cytosol)
   Genes: k141_88_89

2. L-2,3,4,5-tetrahydrodipicolinate N2-acetyltransferase, EC 2.3.1.-, 2.3.1.89
   Acetyl-CoA + H2O + 2,3,4,5-Tetrahydrodipicolinate <-> CoA + N-Acetyl-L-2-amino-6-oxopimelate  (cytosol)
   Genes: k141_139_82

3. E N-acetyl-L,L-diaminopimelate aminotransferase, EC 2.6.1.-
   L-Glutamate + N-Acetyl-L-2-amino-6-oxopimelate <-> 2-Oxoglutarate + N6-Acetyl-LL-2,6-diaminoheptanedioate  (cytosol)
   Genes: k141_32_164

4. AACT
   Acetyl-CoA + 2-Oxoglutarate + H2O + 2 H+ <-> CoA + 2 Hydroxybutane 1 2 4 tricarboxylate C7H7O7  (cytosol)
   Genes: k141_88_47

5. HCITI
   2 Hydroxybutane 1 2 4 tricarboxylate C7H7O7 <-> Homoisocitrate C7H7O7  (cytosol)

6. HICITD
   Homoisocitrate C7H7O7 + NAD+ <-> 2 Oxoadipate + CO2 + 3 H+ + NADH  (cytosol)
   Genes: k141_88_47

7. N-acetyl-L,L-diaminopimelate deacetylase, EC 3.5.1.47
   H2O + N6-Acetyl-LL-2,6-diaminoheptanedioate <-> LL-2,6-Diaminoheptanedioate + Acetate  (cytosol)
   Genes: k141_78_192

Genes: k141_88_47, k141_32_164, k141_78_192, k141_88_89, k141_139_82